2014005.0 (lanl/friendlyNets): biotin biosynthesis I
Organism: Bacillus sp. FJAT-44742
8 reactions and 6 genes.
The model file names no subsystems; reactions are grouped by the subsystem or pathway that their identifiers have in BiGG, VMH, KEGG or MetaCyc, so a group may be only a fragment of its pathway.

1. 3-oxo-glutaryl-[acp] methyl ester synthase
   Malonyl-acp-methyl-ester + Malonyl-acyl-carrierprotein- ⇌ CO2 + ACP + 3-Ketoglutaryl-ACP-methyl-ester  (cytosol)
   Genes: WP_100399663.1

2. 3-oxo-glutaryl-[acp] methyl ester reductase, EC 1.1.1.100
   3-Ketoglutaryl-ACP-methyl-ester + NADPH + H+ ⇌ 3-Hydroxyglutaryl-ACP-methyl-ester + NADP  (cytosol)
   Genes: WP_100399376.1

3. RXN-11477, EC 4.2.1.59
   3-Hydroxyglutaryl-ACP-methyl-ester → H2O + Enoylglutaryl-ACP-methyl-esters  (cytosol)
   Genes: WP_100400368.1

4. RXN-11478, EC 1.3.1.10
   Enoylglutaryl-ACP-methyl-esters + NADPH + H+ ⇌ Glutaryl-ACP-methyl-esters + NADP  (cytosol)
   Genes: WP_100399630.1

5. 3-oxo-pimeloyl-[acp] methyl ester reductase, EC 1.1.1.100
   3-Ketopimeloyl-ACP-methyl-esters + NADPH + H+ ⇌ NADP + 3-hydroxypimeloyl-ACP-methyl-esters  (cytosol)
   Genes: WP_100400997.1 or WP_100399376.1

6. RXN-11481, EC 4.2.1.59
   3-hydroxypimeloyl-ACP-methyl-esters → H2O + Enoylpimeloyl-ACP-methyl-esters  (cytosol)
   Genes: WP_100400368.1

7. RXN-11482, EC 1.3.1.10
   Enoylpimeloyl-ACP-methyl-esters + NADPH + H+ ⇌ O-[S-(6-methoxycarbonylhexanoyl)pantetheine-4'-phosphoryl]-L-serine(1-) residue + NADP  (cytosol)
   Genes: WP_100399630.1

8. biotin synthase, EC 2.8.1.6
   2 S-Adenosyl-L-methionine + L-Cysteine + Dethiobiotin → L-Alanine + 2 L-Methionine + BIOT + 2 5'-Deoxyadenosine  (cytosol)
   Genes: WP_100399449.1

Genes: WP_100399376.1, WP_100399630.1, WP_100400368.1, WP_100399663.1, WP_100400997.1, WP_100399449.1